Glutathione metabolism in Acinetobacter baumannii (strain AB307-0294)
Subsystem of Path2Models BMID000000140684, a genome-scale metabolic model of Acinetobacter baumannii (strain AB307-0294). It holds 13 reactions and 22 genes.
The model assigns no subsystems; reactions are grouped by the KEGG pathway of their KEGG reaction, so a group may be only a fragment of its pathway. Arrows are two-way because the pipeline did not curate directions.

- H2O + R-S-Glutathione <=> H(+) + R-S-Cysteinylglycine + L-glutamate in the intracellular. (5-Glutamyl)-peptide:amino-acid 5-glutamyltransferase (EC 2.3.2.2), encoded by ABBFA_002705.
- H2O + R-S-Cysteinylglycine <=> S-alkyl-L-cysteine + glycine in the intracellular. R04951 (EC 3.4.11.1, 3.4.11.2, 3.4.11.23, 3.4.13.-), encoded by ABBFA_001374 or ABBFA_003304 or ABBFA_001170.
- H(+) + glutathione + ADP + phosphate <=> glycine + ATP + L-gamma-glutamyl-L-cysteinate(1-) in the intracellular. gamma-L-glutamyl-L-cysteine:glycine ligase (ADP-forming) (EC 6.3.2.3), encoded by ABBFA_000144 or MetaCyc_GKC3_146_MONOMER.
- H(+) + L-gamma-glutamyl-L-cysteinate(1-) + ADP + phosphate <=> ATP + L-cysteine zwitterion + L-glutamate in the intracellular. L-glutamate:L-cysteine gamma-ligase (ADP-forming) (EC 6.3.2.2), encoded by ABBFA_000114 or MetaCyc_GKC3_116_MONOMER.
- H2O + L-cysteinylglycine <=> glycine + L-cysteine zwitterion in the intracellular. L-cysteinylglycine dipeptidase (EC 3.4.11.1, 3.4.11.2, 3.4.11.23, 3.4.13.-, 3.4.13.18, 3.4.13.3), encoded by ABBFA_001374 or ABBFA_003304 or ABBFA_001170.
- H2O + glutathione <=> L-cysteinylglycine + L-glutamate in the intracellular. glutathione gamma-glutamylaminopeptidase (EC 2.3.2.2, 3.4.11.4, 3.4.19.13), encoded by ABBFA_002705.
- H(+) + an L-amino acid + glutathione <=> 5-L-glutamyl amino acid + L-cysteinylglycine in the intracellular. glutathione:L-amino-acid 5-glutamyltransferase (EC 2.3.2.2), encoded by ABBFA_002705 or MetaCyc_GKC3_2710_MONOMER.
- H(+) + an L-amino acid + 5-oxo-L-prolinate <=> 5-L-glutamyl amino acid in the intracellular. (5-L-Glutamyl)-L-amino-acid 5-glutamyltransferase (cyclizing) (EC 2.3.2.4), no gene assigned.
- 2 H2O + ATP + 5-oxo-L-prolinate <=> H(+) + ADP + L-glutamate + phosphate in the intracellular. 5-oxo-L-proline amidohydrolase (ATP-hydrolysing) (EC 3.5.2.9), no gene assigned.
- CO(2) + 2-oxoglutarate + NADPH <=> NADP(+) + isocitrate(3-) in the intracellular. Isocitrate:NADP+ oxidoreductase (decarboxylating) (EC 1.1.1.42), encoded by ABBFA_000966 or ABBFA_000968.
- hexyl group + R-S-Glutathione <=> glutathione + RX in the intracellular. RX:glutathione R-transferase (EC 2.5.1.18), encoded by ABBFA_000019 or ABBFA_001379 or ABBFA_001996 or ABBFA_002379 or ABBFA_002382 or ABBFA_002967 or ABBFA_003129 or ABBFA_003382.
- hydrogen peroxide + 2 glutathione <=> glutathione disulfide(2-) + 2 H2O in the intracellular. glutathione:hydrogen-peroxide oxidoreductase (EC 1.11.1.9), encoded by ABBFA_002017 or ABBFA_003362.
- H(+) + glutathionylspermidinium(2+) + ADP + phosphate <=> spermidine(3+) + ATP + glutathione in the intracellular. gamma-L-glutamyl-L-cysteinyl-glycine:spermidine ligase (ADP-forming) (EC 6.3.1.8, 6.3.1.9), encoded by MetaCyc_GKC3_3529_MONOMER.